AGORA 1.03 Bacteroides sp. D20: Reactions with no subsystem
Organism: Bacteroides sp. D20
11 reactions and 25 genes.

1. ATP synthase (four protons for one ATP) (ATPS4)
   ADP [cytosol] + 4 H+ [extracellular space] + phosphate [cytosol] -> ATP [cytosol] + H2O [cytosol] + 3 H+ [cytosol]
   Genes: 585543.3.peg.3462 and 585543.3.peg.3463 and 585543.3.peg.3464 and 585543.3.peg.3465 and 585543.3.peg.3466 and 585543.3.peg.3467 and 585543.3.peg.3469 and 585543.3.peg.3470 and 585543.3.peg.3519

2. cytochrome oxidase bd (ubiquinol-8: 2 protons) (CYTBD)
   2 H+ [cytosol] + 0.5 O2 [cytosol] + Ubiquinol-8 [cytosol] -> H2O [cytosol] + 2 H+ [extracellular space] + Ubiquinone-8 [cytosol]
   Genes: (585543.3.peg.1070 and 585543.3.peg.1071) or 585543.3.peg.2146

3. hydrogen:ferredoxin oxidoreductase (HYD4)
   Reduced ferredoxin -> Oxidized ferredoxin + Hydrogen  (cytosol)

4. hydrogenase (ubiquinone-8: 2 protons) (HYD1)
   Hydrogen [cytosol] + 2 H+ [cytosol] + Ubiquinone-8 [cytosol] -> 2 H+ [extracellular space] + Ubiquinol-8 [cytosol]
   Genes: 585543.3.peg.1070

5. NADH dehydrogenase (ubiquinone-8 ) (NADH5)
   H+ + NADH + Ubiquinone-8 -> NAD+ + Ubiquinol-8  (cytosol)
   Genes: 585543.3.peg.2950 or 585543.3.peg.3369

6. NADH dehydrogenase (ubiquinone-8 & 3.5 protons) (NADH6), EC 1.6.5.3
   4.5 H+ [cytosol] + NADH [cytosol] + Ubiquinone-8 [cytosol] -> 3.5 H+ [extracellular space] + NAD+ [cytosol] + Ubiquinol-8 [cytosol]
   Genes: 585543.3.peg.443 and 585543.3.peg.444 and 585543.3.peg.445 and 585543.3.peg.447 and 585543.3.peg.448 and 585543.3.peg.449 and 585543.3.peg.450 and 585543.3.peg.451 and 585543.3.peg.452 and 585543.3.peg.453

7. NADH dehydrogenase (demethylmenaquinone-8 & 0 protons) (NADH9)
   2-Demethylmenaquinone 8 + H+ + NADH -> 2-Demethylmenaquinol 8 + NAD+  (cytosol)
   Genes: 585543.3.peg.2950 or 585543.3.peg.3369

8. Cytochrome c nitrite reductase (NTRIR5)
   6 Ferricytochrome c + 2 H2O + Ammonium <-> 6 Ferrocytochrome C + 8 H+ + Nitrite  (cytosol)
   Genes: 585543.3.peg.2853

9. biomass525
   0.0078094 acyl carrier protein + 0.092476 Peptidoglycan polymer (n subunits) + 0.50006 L-alanine + 0.0078094 S-Adenosyl-L-methionine + 0.28827 L-argininium(1+) + 0.23468 L-asparagine + 0.23468 L-aspartate(1-) + 40.1701 ATP + 0.0078094 calcium(2+) + 0.0078094 Chloride + 0.0078094 CoA + 0.0078094 Co2+ + 0.12988 CTP + 0.0078094 Cu2+ + 0.08898 L-cysteine + 0.011747 dATP + 0.011747 dCTP + 0.011747 dGTP + DNA replication + 0.011747 dTTP + 0.0078094 FAD + 0.0078094 Fe2+ + 0.0078094 Fe3+ + 0.25601 L-glutamine + 0.25601 L-glutamate(1-) + 0.5958 Glycine + 0.2091 GTP + 34.7965 H2O + 0.092623 L-histidine + 0.28255 L-isoleucine + 0.0078094 potassium + 0.43866 L-leucine + 0.33355 L-lysinium(1+) + 0.14934 L-methionine + 0.0078094 magnesium + 0.0078094 Mn2+ + 0.0078094 NAD+ + 0.0078094 NADP+ + 0.18056 L-phenylalanine + 0.21543 L-proline + Protein biosynthesis + 0.0078094 Pyridoxal 5-phosphate + 0.0078094 Riboflavin + RNA transcription + 0.2097 L-serine + 0.0078094 sulfate + 0.24665 L-threonine + 0.055157 L-tryptophan + 0.13425 L-tyrosine + 0.092476 Undecaprenyl diphosphate + 0.14027 UTP + 0.4116 L-valine + 0.0078094 Zinc -> 0.092476 Peptidoglycan polymer (n-1 subunits) + 40 ADP + 0.0078094 apoprotein + Produced biomass + 40 H+ + 39.9922 phosphate + 0.6024 Diphosphate  (cytosol)

10. cytochrome oxidase bd (menaquinol-8: 2 protons) (CYTBD2)
   2 H+ [cytosol] + Menaquinol 8 [cytosol] + 0.5 O2 [cytosol] -> H2O [cytosol] + 2 H+ [extracellular space] + Menaquinone 8 [cytosol]
   Genes: (585543.3.peg.1070 and 585543.3.peg.1071) or 585543.3.peg.2146

11. NADH dehydrogenase (menaquinone-8 & 0 protons) (NADH10)
   H+ + Menaquinone 8 + NADH -> Menaquinol 8 + NAD+  (cytosol)
   Genes: 585543.3.peg.2950 or 585543.3.peg.3369

Genes: 585543.3.peg.3462, 585543.3.peg.3463, 585543.3.peg.3464, 585543.3.peg.3465, 585543.3.peg.3466, 585543.3.peg.3467, 585543.3.peg.3469, 585543.3.peg.3470, 585543.3.peg.3519, 585543.3.peg.1070, 585543.3.peg.1071, 585543.3.peg.2146, 585543.3.peg.2950, 585543.3.peg.3369, 585543.3.peg.443, 585543.3.peg.444, 585543.3.peg.445, 585543.3.peg.447, 585543.3.peg.448, 585543.3.peg.449, 585543.3.peg.450, 585543.3.peg.451, 585543.3.peg.452, 585543.3.peg.453, 585543.3.peg.2853